One subsystem of filtered-Reactions.tbl (DriesClose/Validation-PaRMMoSaHN), a genome-scale metabolic model of an organism or community that the file does not name: 9 reactions and 3 genes.

1. 5,6,7,8-Tetrahydrofolate:NAD+ oxidoreductase, EC 1.5.1.3, 1.5.1.4
   NAD + Tetrahydrofolate ⇌ H+ + NADH + Dihydrofolate  (cytosol)
   Genes: KMAKEL_18645
   KEGG R00936; MetaNetX MNXR97402

2. 5,6,7,8-Tetrahydrofolate:NADP+ oxidoreductase, EC 1.5.1.3, 1.5.1.4
   NADP + Tetrahydrofolate ⇌ H+ + NADPH + Dihydrofolate  (cytosol)
   Genes: KMAKEL_18645
   KEGG R00939; MetaNetX MNXR97401

3. Dihydrofolate:NAD+ oxidoreductase, EC 1.5.1.3, 1.5.1.4
   NAD + Dihydrofolate ⇌ H+ + NADH + Folate  (cytosol)
   Genes: KMAKEL_18645
   KEGG R02235; MetaNetX MNXR97399

4. Dihydrofolate:NADP+ oxidoreductase, EC 1.5.1.3, 1.5.1.4
   H+ + NADPH + Folate → NADP + Dihydrofolate  (cytosol)
   Genes: KMAKEL_18645
   KEGG R02236; MetaNetX MNXR97400

5. 5,6,7,8-tetrahydrofolate:NADP+ oxidoreductase, EC 1.5.1.3, 1.5.1.4
   2 H+ + 2 NADPH + Folate → 2 NADP + Tetrahydrofolate  (cytosol)
   Genes: KMAKEL_18645
   KEGG R00940; MetaNetX MNXR104810

6. Formate:tetrahydrofolate ligase (ADP-forming), EC 6.3.4.3
   ATP + Formate + Tetrahydrofolate → ADP + Phosphate + 10-Formyltetrahydrofolate  (cytosol)
   Genes: KMAKEL_05960
   KEGG R00943; MetaNetX MNXR99672

7. 5,10-Methylenetetrahydrofolate:glycine hydroxymethyltransferase, EC 2.1.2.1
   H2O + Glycine + 5-10-Methylenetetrahydrofolate ⇌ L-Serine + Tetrahydrofolate  (cytosol)
   Genes: KMAKEL_02910
   KEGG R00945; MetaNetX MNXR100142

8. 5,10-methylenetetrahydromethanopterin:glycine hydroxymethyltransferase, EC 2.1.2.1
   L-Serine + H4MPT → H2O + Glycine + 5,10-Methylenetetrahydromethanopterin  (cytosol)
   Genes: KMAKEL_02910 Closed in the default model.

9. 5,6,7,8-Tetrahydrofolate:NAD+ oxidoreductase, EC 1.5.1.3, 1.5.1.4
   2 H+ + 2 NADH + Folate → 2 NAD + Tetrahydrofolate  (cytosol)
   Genes: KMAKEL_18645
   KEGG R00937; MetaNetX MNXR104809

Subsystem: folate transformations II